Pathway: Starch and sucrose metabolism - Erwinia sp. Ejp617
KEGG pathway erj00500
Organism: Erwinia sp. Ejp617 (Prokaryotes > Bacteria > Enterobacteria > Erwinia)
Projected from a reference pathway through KEGG orthologs, so not all of it need apply to this organism.
Class: Metabolism > Carbohydrate metabolism

Glycogen biosynthesis, glucose-1P => glycogen/starch (module M00854, complete in this genome)
(1) D-Glucose 1-phosphate => UDP-glucose. UTP + D-Glucose 1-phosphate <=> Diphosphate + UDP-glucose (R00289, EC 2.7.7.9). Catalysed by UTP--glucose-1-phosphate uridylyltransferase: galU (EJP617_30500), galF (EJP617_32990).
(2) UDP-glucose => Amylose. Reaction R00292. No gene is listed for this step.
(3) From the substrate of step 1: D-Glucose 1-phosphate => ADP-glucose. ATP + D-Glucose 1-phosphate <=> Diphosphate + ADP-glucose (R00948, EC 2.7.7.27). Catalysed by glucose-1-phosphate adenylyltransferase: glgC (EJP617_09440).
(4) ADP-glucose => Amylose. ADP-glucose + Amylose <=> ADP + Amylose (R02421, EC 2.4.1.21). Catalysed by starch synthase: glgA (EJP617_09430).
(5) Amylose <=> Starch (R02110, EC 2.4.1.18). Catalysed by 1,4-alpha-glucan branching enzyme: glgB (EJP617_09460).

Glycogen degradation, glycogen => glucose-6P (module M00855, complete in this genome)
(1) Starch => D-Glucose 1-phosphate. Starch + Orthophosphate <=> Amylose + D-Glucose 1-phosphate (R02111, EC 2.4.1.1). Catalysed by glycogen phosphorylase: malP (EJP617_09320), glgP (EJP617_09420); 4-alpha-glucanotransferase: malQ (EJP617_09310); glycogen debranching enzyme: glgX (EJP617_09450).
(2) D-Glucose 1-phosphate <=> D-Glucose 6-phosphate (R08639, EC 5.4.2.2). Catalysed by phosphoglucomutase: pgm (EJP617_22730).

Further reactions
  D-Glucose => D-Glucose 6-phosphate. ATP + D-Glucose <=> ADP + D-Glucose 6-phosphate (R00299, EC 2.7.1.2). Catalysed by glucokinase: glk (EJP617_35250).
  alpha,alpha-Trehalose => D-Glucose. alpha,alpha-Trehalose + H2O <=> 2 D-Glucose (R00010, EC 3.2.1.28). Catalysed by alpha,alpha-trehalase: treF (EJP617_07350), treA (EJP617_27060).
  D-Glucose 6-phosphate <=> D-Fructose 6-phosphate (R00771, EC 5.3.1.9). Catalysed by glucose-6-phosphate isomerase: pgi (EJP617_08210).
  UDP-glucose + D-Glucose 6-phosphate => alpha,alpha'-Trehalose 6-phosphate. UDP-glucose + alpha-D-Glucose 6-phosphate <=> UDP + alpha,alpha'-Trehalose 6-phosphate (R02737, EC 2.4.1.15). Catalysed by trehalose 6-phosphate synthase: otsA (EJP617_31700), EJP617_34160.
  alpha,alpha'-Trehalose 6-phosphate => alpha,alpha-Trehalose. alpha,alpha'-Trehalose 6-phosphate + H2O <=> alpha,alpha-Trehalose + Orthophosphate (R02778, EC 3.1.3.12). Catalysed by trehalose 6-phosphate phosphatase: otsB (EJP617_31710).
  alpha,alpha-Trehalose => alpha,alpha'-Trehalose 6-phosphate. alpha,alpha-Trehalose + Protein N(pi)-phospho-L-histidine <=> alpha,alpha'-Trehalose 6-phosphate + Protein histidine (R02780, EC 2.7.1.201). Catalysed by sugar PTS system EIIA component: crr (EJP617_35440).
  Cellobiose => D-Glucose. Cellobiose + H2O <=> 2 D-Glucose (R00306, EC 3.2.1.21). Catalysed by beta-glucosidase: bglX (EJP617_23550).
  Cellobiose => 6-Phospho-beta-D-glucosyl-(1,4)-D-glucose. Protein N(pi)-phospho-L-histidine + Cellobiose <=> Protein histidine + 6-Phospho-beta-D-glucosyl-(1,4)-D-glucose (R11172, EC 2.7.1.205). Catalysed by cellobiose PTS system EIIA component: celC (EJP617_16600); cellobiose PTS system EIIB component: bglE (EJP617_16620); cellobiose PTS system EIIC component: bglF (EJP617_16610).
  6-Phospho-beta-D-glucosyl-(1,4)-D-glucose => D-Glucose 6-phosphate + D-Glucose. 6-Phospho-beta-D-glucosyl-(1,4)-D-glucose + H2O <=> D-Glucose + D-Glucose 6-phosphate (R00839, EC 3.2.1.86). Catalysed by 6-phospho-beta-glucosidase: bglA (EJP617_16590).
  Cellodextrin => Cellobiose + D-Glucose. Cellodextrin + (n-2) H2O <=> (n-2) D-Glucose + Cellobiose (R02887, EC 3.2.1.21). Catalysed by beta-glucosidase: bglX.
  Starch <=> Dextrin + Maltose (R02112, EC 3.2.1.1). Catalysed by alpha-amylase: amyA (EJP617_32060).
  Maltose => Maltose 6'-phosphate. Protein N(pi)-phospho-L-histidine + Maltose <=> Protein histidine + Maltose 6'-phosphate (R04111, EC 2.7.1.208). Catalysed by sugar PTS system EIIA component: crr.
  Maltose => D-Glucose + Amylose. Amylose + n D-Glucose <=> n Maltose (R05196, EC 2.4.1.25). Catalysed by 4-alpha-glucanotransferase: malQ.
  Dextrin => D-Glucose. Dextrin + H2O <=> D-Glucose + Dextrin (R01791, EC 3.2.1.10). Catalysed by oligo-1,6-glucosidase: palI (EJP617_29700).
  Maltodextrin => Maltose. Maltodextrin + H2O <=> Maltose (R11262, EC 3.2.1.1). Catalysed by alpha-amylase: amyA.
  Sucrose => D-Glucose + D-Fructose. Sucrose + H2O <=> D-Fructose + D-Glucose (R00801, EC 3.2.1.10, 3.2.1.26). Catalysed by oligo-1,6-glucosidase: palI; beta-fructofuranosidase: scrB (EJP617_27590).
  D-Fructose => D-Fructose 6-phosphate. ATP + D-Fructose <=> ADP + D-Fructose 6-phosphate (R00760, EC 2.7.1.4). Catalysed by fructokinase: scrK (EJP617_27620).
  Sucrose => Sucrose 6-phosphate. Sucrose + Protein N(pi)-phospho-L-histidine <=> Sucrose 6-phosphate + Protein histidine (R00811, EC 2.7.1.211). Catalysed by sucrose PTS system EIIBCA or EIIBC component: scrA (EJP617_27600).
  Sucrose 6-phosphate => D-Fructose + D-Glucose 6-phosphate. Sucrose 6-phosphate + H2O <=> D-Fructose + D-Glucose 6-phosphate (R03921, EC 3.2.1.26). Catalysed by beta-fructofuranosidase: scrB.
  Isomaltose => D-Glucose. Isomaltose + H2O <=> alpha-D-Glucose + D-Glucose (R01718, EC 3.2.1.10). Catalysed by oligo-1,6-glucosidase: palI.
  UDP-glucose => Cellulose. UDP-glucose + Cellulose <=> UDP + Cellulose (R02889, EC 2.4.1.12). Catalysed by cellulose synthase (UDP-forming): bscA (EJP617_10790).
  beta-D-Glucoside => D-Glucose. beta-D-Glucoside + H2O <=> D-Glucose + ROH (R03527, EC 3.2.1.21). Catalysed by beta-glucosidase: bglX.

Modules complete in this genome
  Glycogen degradation, glycogen => glucose-6P (M00855)
  Glycogen biosynthesis, glucose-1P => glycogen/starch (M00854)
